Glycerophospholipid metabolism in an organism or community that the file does not name
Subsystem of model_Cauris2020 (icakin/Candidas), a genome-scale metabolic model of an organism or community that the file does not name. It holds 51 reactions and 42 genes.

1. 1-Acyl-sn-glycero-3-phosphocholine + H2O <=> sn-Glycero-3-phosphocholine + Fatty acid (R02746__pero), EC 3.1.1.5
   C00001 + C04230_1-Acyl-sn-glycero-3-phosphocholine <-> C00670_sn-Glycero-3-phosphocholine + C00162_Fatty acid  (peroxisome)
   Genes: XP_025340069.1

2. 2-Acyl-sn-glycero-3-phosphoethanolamine + H2O <=> Fatty acid + sn-Glycero-3-phosphoethanolamine (R03417__pero), EC 3.1.1.5
   C00001 + C05973_2-Acyl-sn-glycero-3-phosphoethanolamine <-> C01233_sn-Glycero-3-phosphoethanolamine + C00162_Fatty acid  (peroxisome)
   Genes: XP_025340069.1

3. 1-Acyl-sn-glycero-3-phosphoethanolamine + H2O <=> Fatty acid + sn-Glycero-3-phosphoethanolamine (R03416__pero), EC 3.1.1.5
   C00001 + C04438_1-Acyl-sn-glycero-3-phosphoethanolamine <-> C01233_sn-Glycero-3-phosphoethanolamine + C00162_Fatty acid  (peroxisome)
   Genes: XP_025340069.1

4. 2-Acyl-sn-glycero-3-phosphocholine + H2O <=> sn-Glycero-3-phosphocholine + Fatty acid (R02747__pero), EC 3.1.1.5
   C00001 + C04233_2-Acyl-sn-glycero-3-phosphocholine <-> C00670_sn-Glycero-3-phosphocholine + C00162_Fatty acid  (peroxisome)
   Genes: XP_025340069.1

5. 1-Acyl-sn-glycero-3-phosphocholine + H2O <=> sn-Glycero-3-phosphocholine + Fatty acid (R02746__mito), EC 3.1.1.5
   C00001 + C04230_1-Acyl-sn-glycero-3-phosphocholine <-> C00162_Fatty acid + C00670_sn-Glycero-3-phosphocholine  (mitochondria)
   Genes: XP_025340069.1

6. 1-Acyl-sn-glycero-3-phosphoethanolamine + H2O <=> Fatty acid + sn-Glycero-3-phosphoethanolamine (R03416__mito), EC 3.1.1.5
   C04438_1-Acyl-sn-glycero-3-phosphoethanolamine + C00001 <-> C01233_sn-Glycero-3-phosphoethanolamine + C00162_Fatty acid  (mitochondria)
   Genes: XP_025340069.1

7. 2-Acyl-sn-glycero-3-phosphocholine + H2O <=> sn-Glycero-3-phosphocholine + Fatty acid (R02747__mito), EC 3.1.1.5
   C04233_2-Acyl-sn-glycero-3-phosphocholine + C00001 <-> C00162_Fatty acid + C00670_sn-Glycero-3-phosphocholine  (mitochondria)
   Genes: XP_025340069.1

8. 2-Acyl-sn-glycero-3-phosphoethanolamine + H2O <=> Fatty acid + sn-Glycero-3-phosphoethanolamine (R03417__mito), EC 3.1.1.5
   C00001 + C05973_2-Acyl-sn-glycero-3-phosphoethanolamine <-> C01233_sn-Glycero-3-phosphoethanolamine + C00162_Fatty acid  (mitochondria)
   Genes: XP_025340069.1

9. 1-Acyl-sn-glycerol 3-phosphate + NADP+ <=> Acylglycerone phosphate + NADPH + H+ (R02756__mito), EC 1.1.1.101
   C00681_1-Acyl-sn-glycerol 3-phosphate + C00006_NADP+ <-> C00005_NADPH + C00080_H+ + C03372_Acylglycerone phosphate  (mitochondria)
   Genes: XP_025340664.1 or XP_025341340.1 or XP_025343513.1

10. NADH + H+ + Glycerone phosphate => NAD+ + sn-Glycerol 3-phosphate (R00842__mito), EC 1.1.1.8
   C00080_H+ + C00004_NADH + C00111_Glycerone phosphate -> C00003_NAD+ + C00093_sn-Glycerol 3-phosphate  (mitochondria)
   Genes: XP_025340587.1 or XP_025340796.1

11. sn-Glycerol 3-phosphate + FAD <=> Glycerone phosphate + FADH2 (R00848__mito), EC 1.1.5.3
   C00016_FAD + C00093_sn-Glycerol 3-phosphate <-> C01352_FADH2 + C00111_Glycerone phosphate  (mitochondria)
   Genes: XP_025340956.1

12. Acyl-CoA + Glycerone phosphate <=> CoA + Acylglycerone phosphate (R01013__mito), EC 2.3.1.42
   C00040_Acyl-CoA + C00111_Glycerone phosphate <-> C00010_CoA + C03372_Acylglycerone phosphate  (mitochondria)
   Genes: XP_025339641.1 or XP_025341357.1 or XP_025341509.1 or XP_025341523.1 or XP_025342531.1 or XP_025342789.1 or XP_025343071.1 or XP_025343346.1 or XP_025343885.1 or XP_025344008.1 or XP_025344518.1

13. CDP-diacylglycerol + sn-Glycerol 3-phosphate <=> CMP + Phosphatidylglycerophosphate (R01801__mito), EC 2.7.8.5
   C00093_sn-Glycerol 3-phosphate + C00269_CDP-diacylglycerol <-> C00055_CMP + C03892_Phosphatidylglycerophosphate  (mitochondria)
   Genes: XP_025343691.1

14. Phosphatidylglycerol + CDP-diacylglycerol <=> Cardiolipin + CMP (R02030__mito), EC 2.7.8.41
   C00344_Phosphatidylglycerol + C00269_CDP-diacylglycerol <-> C00055_CMP + C05980_Cardiolipin  (mitochondria)
   Genes: XP_025344126.1

15. Phosphatidylglycerophosphate + H2O <=> Phosphatidylglycerol + Orthophosphate (R02029__mito), EC 3.1.3.27
   C00001 + C03892_Phosphatidylglycerophosphate <-> C00009_Orthophosphate + C00344_Phosphatidylglycerol  (mitochondria)
   Genes: XP_025342718.1

16. 2-Acyl-sn-glycero-3-phosphocholine + H2O <=> sn-Glycero-3-phosphocholine + Fatty acid (R02747__cyto), EC 3.1.1.5
   C04233_2-Acyl-sn-glycero-3-phosphocholine + C00001 <-> C00670_sn-Glycero-3-phosphocholine + C00162_Fatty acid  (cytoplasmic)
   Genes: XP_025340069.1

17. 1-Acyl-sn-glycero-3-phosphoethanolamine + H2O <=> Fatty acid + sn-Glycero-3-phosphoethanolamine (R03416__cyto), EC 3.1.1.5
   C04438_1-Acyl-sn-glycero-3-phosphoethanolamine + C00001 <-> C01233_sn-Glycero-3-phosphoethanolamine + C00162_Fatty acid  (cytoplasmic)
   Genes: XP_025340069.1

18. 1-Acyl-sn-glycero-3-phosphocholine + H2O <=> sn-Glycero-3-phosphocholine + Fatty acid (R02746__cyto), EC 3.1.1.5
   C04230_1-Acyl-sn-glycero-3-phosphocholine + C00001 <-> C00670_sn-Glycero-3-phosphocholine + C00162_Fatty acid  (cytoplasmic)
   Genes: XP_025340069.1

19. Phosphatidylcholine + H2O <=> 1-Acyl-sn-glycero-3-phosphocholine + Fatty acid (R01315__cyto), EC 3.1.1.4
   C00080_H+ + C00157_Phosphatidylcholine + C00001 <-> C04230_1-Acyl-sn-glycero-3-phosphocholine + C00162_Fatty acid  (cytoplasmic)
   Genes: XP_025342985.1

20. 2-Acyl-sn-glycero-3-phosphoethanolamine + H2O <=> Fatty acid + sn-Glycero-3-phosphoethanolamine (R03417__cyto), EC 3.1.1.5
   C05973_2-Acyl-sn-glycero-3-phosphoethanolamine + C00001 <-> C01233_sn-Glycero-3-phosphoethanolamine + C00162_Fatty acid  (cytoplasmic)
   Genes: XP_025340069.1

21. sn-Glycero-3-phosphoethanolamine + H2O => Ethanolamine + sn-Glycerol 3-phosphate (R01470__cyto), EC 3.1.4.46, 3.1.4.2
   C01233_sn-Glycero-3-phosphoethanolamine + C00001 -> C00189_Ethanolamine + C00093_sn-Glycerol 3-phosphate  (cytoplasmic)
   Genes: XP_025341788.1

22. sn-Glycerol 3-phosphate + Acyl-CoA <=> 1-Acyl-sn-glycerol 3-phosphate + CoA (R00851__cyto), EC 2.3.1.15
   C00040_Acyl-CoA + C00093_sn-Glycerol 3-phosphate <-> C00010_CoA + C00681_1-Acyl-sn-glycerol 3-phosphate  (cytoplasmic)
   Genes: XP_025341357.1 or XP_025343071.1 or XP_025343346.1 or XP_025343885.1

23. Phosphatidylethanolamine + CoA <=> 1-Acyl-sn-glycero-3-phosphoethanolamine + Acyl-CoA (R04480__cyto), EC 2.3.1.23
   C00350_Phosphatidylethanolamine + C00010_CoA <-> C04438_1-Acyl-sn-glycero-3-phosphoethanolamine + C00040_Acyl-CoA  (cytoplasmic)
   Genes: XP_025344008.1

24. Acyl-CoA + Glycerone phosphate <=> CoA + Acylglycerone phosphate (R01013__cyto), EC 2.3.1.42
   C00040_Acyl-CoA + C00111_Glycerone phosphate <-> C00010_CoA + C03372_Acylglycerone phosphate  (cytoplasmic)
   Genes: XP_025339641.1 or XP_025341357.1 or XP_025341509.1 or XP_025341523.1 or XP_025342531.1 or XP_025342789.1 or XP_025343071.1 or XP_025343346.1 or XP_025343885.1 or XP_025344008.1 or XP_025344518.1

25. Acyl-CoA + 1-Acyl-sn-glycero-3-phosphocholine => CoA + Phosphatidylcholine (R01318__cyto), EC 2.3.1.23
   C04230_1-Acyl-sn-glycero-3-phosphocholine + C00040_Acyl-CoA <-> C00010_CoA + C00080_H+ + C00157_Phosphatidylcholine  (cytoplasmic)
   Genes: XP_025344008.1

26. 1-Acyl-sn-glycerol 3-phosphate + NADP+ <=> Acylglycerone phosphate + NADPH + H+ (R02756__cyto), EC 1.1.1.101
   C00006_NADP+ + C00681_1-Acyl-sn-glycerol 3-phosphate <-> C00005_NADPH + C00080_H+ + C03372_Acylglycerone phosphate  (cytoplasmic)
   Genes: XP_025340664.1 or XP_025341340.1 or XP_025343513.1

27. CTP + Choline phosphate <=> Diphosphate + CDP-choline (R01890__cyto), EC 2.7.7.15
   C00588_Choline phosphate + C00063_CTP <-> C00080_H+ + C00307_CDP-choline + C00013_Diphosphate  (cytoplasmic)
   Genes: XP_025341674.1

28. CTP + Ethanolamine phosphate <=> Diphosphate + CDP-ethanolamine (R02038__cyto), EC 2.7.7.14
   C00346_Ethanolamine phosphate + C00063_CTP <-> C00570_CDP-ethanolamine + C00013_Diphosphate  (cytoplasmic)
   Genes: XP_025341378.1

29. CDP-ethanolamine + 1,2-Diacyl-sn-glycerol <=> CMP + Phosphatidylethanolamine (R02057__cyto), EC 2.7.8.1
   C00570_CDP-ethanolamine + C00641_1,2-Diacyl-sn-glycerol <-> C00350_Phosphatidylethanolamine + C00055_CMP  (cytoplasmic)
   Genes: XP_025343691.1

30. CDP-choline + 1,2-Diacyl-sn-glycerol <=> CMP + Phosphatidylcholine (R01321__cyto), EC 2.7.8.2
   C00307_CDP-choline + C00641_1,2-Diacyl-sn-glycerol <-> C00055_CMP + C00157_Phosphatidylcholine  (cytoplasmic)
   Genes: XP_025343691.1

31. CDP-diacylglycerol + L-Serine <=> CMP + Phosphatidylserine (R01800__cyto), EC 2.7.8.8
   C00065_L-Serine + C00269_CDP-diacylglycerol <-> C02737_Phosphatidylserine + C00055_CMP  (cytoplasmic)
   Genes: XP_025342612.1

32. Phosphatidylserine <=> Phosphatidylethanolamine + CO2 (R02055__cyto), EC 4.1.1.65
   C02737_Phosphatidylserine <-> C00350_Phosphatidylethanolamine + C00011  (cytoplasmic)
   Genes: XP_025340389.1 or XP_025341685.1

33. S-Adenosyl-L-methionine + Phosphatidylethanolamine => S-Adenosyl-L-homocysteine + Phosphatidyl-N-methylethanolamine (R02056__cyto), EC 2.1.1.17
   C00350_Phosphatidylethanolamine + C00019_S-Adenosyl-L-methionine -> C01241_Phosphatidyl-N-methylethanolamine + C00021_S-Adenosyl-L-homocysteine  (cytoplasmic)
   Genes: XP_025341888.1 or XP_025343496.1

34. S-Adenosyl-L-methionine + Phosphatidyl-N-methylethanolamine => S-Adenosyl-L-homocysteine + Phosphatidyl-N-dimethylethanolamine (R03424__cyto), EC 6.1.1.10
   C00019_S-Adenosyl-L-methionine + C01241_Phosphatidyl-N-methylethanolamine -> C04308_Phosphatidyl-N-dimethylethanolamine + C00021_S-Adenosyl-L-homocysteine  (cytoplasmic)
   Genes: XP_025343496.1

35. S-Adenosyl-L-methionine + Phosphatidyl-N-dimethylethanolamine => S-Adenosyl-L-homocysteine + Phosphatidylcholine (R01320__cyto), EC 2.1.1.71
   C00019_S-Adenosyl-L-methionine + C04308_Phosphatidyl-N-dimethylethanolamine -> C00157_Phosphatidylcholine + C00021_S-Adenosyl-L-homocysteine  (cytoplasmic)
   Genes: XP_025343496.1

36. Phosphatidylcholine + H2O <=> Phosphatidate + Choline (R01310__cyto), EC 1.1.1.45
   C00080_H+ + C00157_Phosphatidylcholine + C00001 <-> C00114_Choline + C00416_Phosphatidate  (cytoplasmic)
   Genes: XP_025343243.1

37. ATP + Choline => ADP + Choline phosphate (R01021__cyto), EC 2.7.1.32
   C00114_Choline + C00002_ATP -> C00008_ADP + C00588_Choline phosphate  (cytoplasmic)
   Genes: XP_025341645.1

38. CTP + Phosphatidate => Diphosphate + CDP-diacylglycerol (R01799__cyto), EC 2.7.7.41
   C00416_Phosphatidate + C00063_CTP -> C00269_CDP-diacylglycerol + C00013_Diphosphate  (cytoplasmic)
   Genes: XP_025340309.1

39. CDP-diacylglycerol + myo-Inositol => CMP + 1-Phosphatidyl-D-myo-inositol (R01802__cyto), EC 2.7.8.11
   C00269_CDP-diacylglycerol + C00137_myo-Inositol -> C01194_1-Phosphatidyl-D-myo-inositol + C00055_CMP  (cytoplasmic)
   Genes: XP_025342546.1

40. Phosphatidate + H2O => 1,2-Diacyl-sn-glycerol + Orthophosphate (R02239__cyto), EC 3.1.3.81, 3.1.3.4
   C00416_Phosphatidate + C00001 -> C00009_Orthophosphate + C00641_1,2-Diacyl-sn-glycerol  (cytoplasmic)
   Genes: XP_025341539.1 or XP_025342582.1 or XP_025342725.1 or XP_025344313.1

41. CTP + 1,2-Diacyl-sn-glycerol <=> CDP + Phosphatidate (R09944__cyto), EC 2.7.1.174
   C00641_1,2-Diacyl-sn-glycerol + C00063_CTP <-> C00112_CDP + C00416_Phosphatidate  (cytoplasmic)
   Genes: XP_025340471.1

42. Phosphatidylethanolamine + H2O <=> Ethanolamine + Phosphatidate (R02051__cyto), EC 3.1.4.4
   C00350_Phosphatidylethanolamine + C00001 <-> C00416_Phosphatidate + C00189_Ethanolamine  (cytoplasmic)
   Genes: XP_025343243.1

43. ATP + Ethanolamine => ADP + Ethanolamine phosphate (R01468__cyto), EC 2.7.1.82
   C00002_ATP + C00189_Ethanolamine -> C00008_ADP + C00346_Ethanolamine phosphate  (cytoplasmic)
   Genes: XP_025342724.1

44. Phosphatidylethanolamine + H2O => 1-Acyl-sn-glycero-3-phosphoethanolamine + Fatty acid (R02053__cyto), EC 3.1.1.4
   C00350_Phosphatidylethanolamine + C00001 -> C04438_1-Acyl-sn-glycero-3-phosphoethanolamine + C00162_Fatty acid  (cytoplasmic)
   Genes: XP_025342985.1

45. NADH + H+ + Glycerone phosphate => NAD+ + sn-Glycerol 3-phosphate (R00842__cyto), EC 1.1.1.94, 1.1.1.8
   C00004_NADH + C00111_Glycerone phosphate + C00080_H+ -> C00003_NAD+ + C00093_sn-Glycerol 3-phosphate  (cytoplasmic)
   Genes: XP_025340587.1 or XP_025340796.1

46. 1-Acyl-sn-glycerol 3-phosphate + Acyl-CoA => Phosphatidate + CoA (R02241__cyto), EC 2.3.1.51
   C00040_Acyl-CoA + C00681_1-Acyl-sn-glycerol 3-phosphate -> C00010_CoA + C00416_Phosphatidate  (cytoplasmic)
   Genes: XP_025342466.1 or XP_025342937.1 or XP_025342985.1 or XP_025344008.1

47. sn-Glycero-3-phosphocholine + H2O => Choline + sn-Glycerol 3-phosphate (R01030__cyto), EC 3.1.4.46, 3.1.4.2
   C00670_sn-Glycero-3-phosphocholine + C00001 -> C00114_Choline + C00093_sn-Glycerol 3-phosphate  (cytoplasmic)
   Genes: XP_025341788.1

48. 1-Acyl-sn-glycerol 3-phosphate + Acyl-CoA => Phosphatidate + CoA (R02241__mito), EC 2.3.1.51
   C00040_Acyl-CoA + C00681_1-Acyl-sn-glycerol 3-phosphate -> C00010_CoA + C00416_Phosphatidate  (mitochondria)
   Genes: XP_025342466.1 or XP_025342937.1 or XP_025342985.1 or XP_025344008.1

49. CTP + Phosphatidate => Diphosphate + CDP-diacylglycerol (R01799__mito), EC 2.7.7.41
   C00063_CTP + C00416_Phosphatidate -> C00013_Diphosphate + C00269_CDP-diacylglycerol  (mitochondria)
   Genes: XP_025340309.1

50. Phosphatidylserine <=> Phosphatidylethanolamine + CO2 (R02055__mito), EC 4.1.1.65
   C02737_Phosphatidylserine <-> C00011 + C00350_Phosphatidylethanolamine  (mitochondria)
   Genes: XP_025340389.1 or XP_025341685.1

51. Phosphatidylethanolamine + H2O => 1-Acyl-sn-glycero-3-phosphoethanolamine + Fatty acid (R02053__mito), EC 3.1.1.4
   C00001 + C00350_Phosphatidylethanolamine -> C04438_1-Acyl-sn-glycero-3-phosphoethanolamine + C00162_Fatty acid  (mitochondria)
   Genes: XP_025342985.1

Genes: XP_025340069.1, XP_025340956.1, XP_025341788.1, XP_025342718.1, XP_025343691.1, XP_025340309.1, XP_025341645.1, XP_025344126.1, XP_025343496.1, XP_025344008.1, XP_025339641.1, XP_025341357.1, XP_025341509.1, XP_025341523.1, XP_025342531.1, XP_025342789.1, XP_025343071.1, XP_025343346.1, XP_025343885.1, XP_025344518.1, XP_025340664.1, XP_025341340.1, XP_025343513.1, XP_025341378.1, XP_025341674.1, XP_025340587.1, XP_025340796.1, XP_025342985.1, XP_025342612.1, XP_025341888.1, XP_025341539.1, XP_025342582.1, XP_025342725.1, XP_025344313.1, XP_025342546.1, XP_025342466.1, XP_025342937.1, XP_025342724.1, XP_025340389.1, XP_025341685.1, XP_025343243.1, XP_025340471.1